beta-Alanine metabolism in Staphylococcus hyicus
Subsystem of KBase model GCF_000816085.1, a genome-scale metabolic model of Staphylococcus hyicus. It holds 4 reactions and 4 genes.
The model file names no subsystems; reactions are grouped by the subsystem or pathway that their identifiers have in BiGG, VMH, KEGG or MetaCyc, so a group may be only a fragment of its pathway.

reaction | equation | compartment | EC | gene rule | PMID
L-aspartate 1-carboxy-lyase (beta-alanine-forming) | L-Aspartate + H+ => CO2 + beta-Alanine | cytosol | 4.1.1.11, 4.1.1.15 | panD | -
3-aminopropanal:NAD+ oxidoreductase | NADH + 2 H+ + beta-Alanine <=> H2O + NAD + 3-Aminopropanal | cytosol | 1.2.1.-, 1.2.1.19, 1.2.1.3 | SHYC_RS03585 and SHYC_RS04130 | -
primary-amine oxidase | NH3 + H2O2 + 3-Aminopropanal => H2O + O2 + 1,3-Propanediamine | cytosol | 1.4.3.21, 1.4.3.22, 1.4.3.6 | - | -
(R)-Pantoate:beta-alanine ligase (AMP-forming) | ATP + beta-Alanine + Pantoate => PPi + AMP + 2 H+ + PAN | cytosol | 6.3.2.1 | panC | -

Genes: panD, SHYC_RS03585, SHYC_RS04130, panC